A KEGG organism pathway
Organism: Lysobacter enzymogenes C3 (Prokaryotes > Bacteria > other Gammaproteobacteria > Lysobacter)
Projected from a reference pathway through KEGG orthologs, so not all of it need apply to this organism.

## Reaction sequence 1
Step 1: Hydroxyproline <=> cis-4-Hydroxy-D-proline (R03296, EC 5.1.1.8). Catalysed by 4-hydroxyproline epimerase: GLE_4612.
Step 2: cis-4-Hydroxy-D-proline => 1-Pyrroline-4-hydroxy-2-carboxylate. cis-4-Hydroxy-D-proline + Acceptor <=> 1-Pyrroline-4-hydroxy-2-carboxylate + Reduced acceptor (R11428, EC 1.5.99.-). Catalysed by D-hydroxyproline dehydrogenase subunit beta: GLE_4611; D-hydroxyproline dehydrogenase subunit alpha: GLE_4609; D-hydroxyproline dehydrogenase subunit gamma: GLE_4610.
Step 3: 1-Pyrroline-4-hydroxy-2-carboxylate => 2,5-Dioxopentanoate. 1-Pyrroline-4-hydroxy-2-carboxylate + H2O <=> 2,5-Dioxopentanoate + Ammonia (R02280, EC 3.5.4.22). Catalysed by 1-pyrroline-4-hydroxy-2-carboxylate deaminase: GLE_4608.
Step 4: 2,5-Dioxopentanoate => 2-Oxoglutarate. 2,5-Dioxopentanoate + NADP+ + H2O <=> 2-Oxoglutarate + NADPH + H+ (R00264, EC 1.2.1.26). Catalysed by 2,5-dioxopentanoate dehydrogenase: GLE_4607.

## Further reactions
  L-Arginine <=> D-Arginine (R00567, EC 5.1.1.10). Catalysed by amino-acid racemase: GLE_5274.
  L-Alanine <=> D-Alanine (R00401, EC 5.1.1.1). Catalysed by alanine racemase: alr (GLE_2638).
  D-Alanine => D-Alanyl-D-alanine. ATP + 2 D-Alanine <=> ADP + Orthophosphate + D-Alanyl-D-alanine (R01150, EC 6.3.2.4). Catalysed by D-alanine-D-alanine ligase: ddlA (GLE_4129).
  L-Aspartate <=> D-Aspartate (R00491, EC 5.1.1.13). Catalysed by aspartate racemase: GLE_1045.
  L-Glutamine <=> D-Glutamine (R00579, EC 5.1.1.10). Catalysed by amino-acid racemase: GLE_5274.
  D-Glutamate => N-Acetyl-D-glutamate. D-Glutamate + Acetyl-CoA <=> N-Acetyl-D-glutamate + CoA (R13096, EC 2.3.1.-). Catalysed by D-glutamate N-acetyltransferase: GLE_1529.
  N-Acetyl-D-glutamate <=> N-Acetyl-L-glutamate (R13097, EC 5.1.1.25). Catalysed by L-Ala-D/L-Glu epimerase / N-acetyl-D-glutamate racemase: GLE_1532, tfdDII (GLE_4601).
  L-Serine <=> D-Serine (R00589, EC 5.1.1.10). Catalysed by amino-acid racemase: GLE_5274.
  L-Ornithine <=> D-Ornithine (R00672, EC 5.1.1.10). Catalysed by amino-acid racemase: GLE_5274.
  D-Phenylalanine => Phenylpyruvate. D-Phenylalanine + H2O + Quinone <=> Phenylpyruvate + Ammonia + Hydroquinone (R01374, EC 1.4.5.1). Catalysed by D-amino-acid dehydrogenase: GLE_1467, dadA (GLE_0653).
  L-Cysteine <=> D-Cysteine (R00903, EC 5.1.1.10). Catalysed by amino-acid racemase: GLE_5274.
  LL-2,6-Diaminoheptanedioate <=> meso-2,6-Diaminoheptanedioate (R02735, EC 5.1.1.7). Catalysed by diaminopimelate epimerase: dapF (GLE_4534).
  meso-2,6-Diaminoheptanedioate => L-Lysine. meso-2,6-Diaminoheptanedioate <=> L-Lysine + CO2 (R00451, EC 4.1.1.20). Catalysed by bifunctional diaminopimelate decarboxylase / aspartate kinase: lysA (GLE_3732).
  L-Lysine <=> D-Lysine (R00460, EC 5.1.1.10). Catalysed by amino-acid racemase: GLE_5274.

This pathway is D-Amino acid metabolism - Lysobacter enzymogenes C3.
KEGG pathway lez00470
Class: Metabolism > Metabolism of other amino acids

## Modules complete in this genome
  Hydroxyproline degradation, trans-4-hydroxy-L-proline => 2-oxoglutarate (M00948)
